A KEGG organism pathway
Organism: Bacillus pumilus MTCC B6033 (Prokaryotes > Bacteria > Bacilli > Bacillus)
The steps and any description are KEGG's general ones. This genome's genes are matched to them by orthology.
Only part of this genome's gene assignments is listed here.

Reaction sequence 1
Step 1: beta-D-Glucose 6-phosphate => D-Glucono-1,5-lactone 6-phosphate. beta-D-Glucose 6-phosphate + NADP+ <=> D-Glucono-1,5-lactone 6-phosphate + NADPH + H+ (R02736, EC 1.1.1.363, 1.1.1.49). Catalysed by glucose-6-phosphate 1-dehydrogenase: BW16_11500. Alternatively: beta-D-Glucose 6-phosphate + NAD+ <=> D-Glucono-1,5-lactone 6-phosphate + NADH + H+ (R10907, EC 1.1.1.363, 1.1.1.388). Catalysed by glucose-6-phosphate 1-dehydrogenase: BW16_11500; NAD+ dependent glucose-6-phosphate dehydrogenase: BW16_14380.
Step 2: D-Glucono-1,5-lactone 6-phosphate => 6-Phospho-D-gluconate. D-Glucono-1,5-lactone 6-phosphate + H2O <=> 6-Phospho-D-gluconate (R02035, EC 3.1.1.31). Catalysed by 6-phosphogluconolactonase: BW16_13385.
Step 3: 6-Phospho-D-gluconate => D-Ribulose 5-phosphate. 6-Phospho-D-gluconate + NADP+ <=> D-Ribulose 5-phosphate + CO2 + NADPH + H+ (R01528, EC 1.1.1.44). Catalysed by 6-phosphogluconate dehydrogenase: BW16_11540. Alternatively: 6-Phospho-D-gluconate + NAD+ <=> D-Ribulose 5-phosphate + CO2 + NADH + H+ (R10221, EC 1.1.1.343). Catalysed by 6-phosphogluconate dehydrogenase: BW16_11540.

Reaction sequence 2
Step 1: D-Fructose 6-phosphate + D-Glyceraldehyde 3-phosphate <=> D-Erythrose 4-phosphate + D-Xylulose 5-phosphate (R01067, EC 2.2.1.1). Catalysed by transketolase: BW16_09315, BW16_12510, BW16_12515.
Step 2: D-Erythrose 4-phosphate + D-Fructose 6-phosphate <=> Sedoheptulose 7-phosphate + D-Glyceraldehyde 3-phosphate. Sedoheptulose 7-phosphate + D-Glyceraldehyde 3-phosphate <=> D-Erythrose 4-phosphate + D-Fructose 6-phosphate (R08575, EC 2.2.1.2). Catalysed by transaldolase: BW16_17825.
Step 3: Sedoheptulose 7-phosphate + D-Glyceraldehyde 3-phosphate <=> D-Ribose 5-phosphate + D-Xylulose 5-phosphate (R01641, EC 2.2.1.1). Catalysed by transketolase: BW16_09315, BW16_12510, BW16_12515.
Step 4: D-Xylulose 5-phosphate <=> D-Ribulose 5-phosphate. D-Ribulose 5-phosphate <=> D-Xylulose 5-phosphate (R01529, EC 5.1.3.1). Catalysed by ribulose-phosphate 3-epimerase: BW16_08255.
Step 5: D-Ribulose 5-phosphate <=> D-Ribose 5-phosphate. D-Ribose 5-phosphate <=> D-Ribulose 5-phosphate (R01056, EC 5.3.1.6). Catalysed by ribose 5-phosphate isomerase B: BW16_17740.

Reaction sequence 3
Step 1: D-Ribulose 5-phosphate + Formaldehyde <=> D-arabino-Hex-3-ulose 6-phosphate (R05338, EC 4.1.2.43). Catalysed by 3-hexulose-6-phosphate synthase: BW16_12650.
Step 2: D-arabino-Hex-3-ulose 6-phosphate <=> D-Fructose 6-phosphate (R05339, EC 5.3.1.27). Catalysed by 6-phospho-3-hexuloisomerase: BW16_12645.
Step 3: D-Fructose 6-phosphate => D-Fructose 1,6-bisphosphate. ATP + D-Fructose 6-phosphate <=> ADP + D-Fructose 1,6-bisphosphate (R00756, EC 2.7.1.11). Catalysed by 6-phosphofructokinase 1: BW16_13815.
Step 4: D-Fructose 1,6-bisphosphate <=> D-Glyceraldehyde 3-phosphate. D-Fructose 1,6-bisphosphate <=> Glycerone phosphate + D-Glyceraldehyde 3-phosphate (R01068, EC 4.1.2.13). Catalysed by fructose-bisphosphate aldolase, class II: BW16_17830.

Further reactions
  2-Dehydro-3-deoxy-6-phospho-D-gluconate <=> D-Glyceraldehyde 3-phosphate + Pyruvate (R05605, EC 4.1.2.14). Catalysed by 2-dehydro-3-deoxyphosphogluconate aldolase / (4S)-4-hydroxy-2-oxoglutarate aldolase: BW16_17300.
  D-Ribose 5-phosphate <=> 5-Phospho-alpha-D-ribose 1-diphosphate. ATP + D-Ribose 5-phosphate <=> AMP + 5-Phospho-alpha-D-ribose 1-diphosphate (R01049, EC 2.7.6.1). Catalysed by ribose-phosphate pyrophosphokinase: BW16_00325.
  2-Dehydro-3-deoxy-D-gluconate => 2-Dehydro-3-deoxy-6-phospho-D-gluconate. ATP + 2-Dehydro-3-deoxy-D-gluconate <=> ADP + 2-Dehydro-3-deoxy-6-phospho-D-gluconate (R01541, EC 2.7.1.45). Catalysed by 2-dehydro-3-deoxygluconokinase: BW16_17305.
  D-Fructose 1,6-bisphosphate => D-Fructose 6-phosphate. D-Fructose 1,6-bisphosphate + H2O <=> D-Fructose 6-phosphate + Orthophosphate (R00762, EC 3.1.3.11). Catalysed by fructose-1,6-bisphosphatase II: glpX (BW16_17815).
  D-Gluconic acid => 6-Phospho-D-gluconate. ATP + D-Gluconic acid <=> ADP + 6-Phospho-D-gluconate (R01737, EC 2.7.1.12). Catalysed by gluconokinase: BW16_19100.
  D-Gluconic acid <=> 2-Keto-D-gluconic acid. D-Gluconic acid + NADP+ <=> 2-Keto-D-gluconic acid + NADPH + H+ (R01739, EC 1.1.1.215). Catalysed by glyoxylate/hydroxypyruvate/2-ketogluconate reductase: BW16_16675.
  D-Ribose <=> D-Ribose 5-phosphate. ATP + D-Ribose <=> ADP + D-Ribose 5-phosphate (R01051, EC 2.7.1.15). Catalysed by ribokinase: BW16_17405.
  alpha-D-Ribose 1-phosphate <=> D-Ribose 5-phosphate (R01057, EC 5.4.2.2, 5.4.2.7). Catalysed by phosphoglucomutase: BW16_04820; phosphopentomutase: BW16_11310.
  beta-D-Glucose <=> D-Glucono-1,5-lactone. beta-D-Glucose + NAD+ <=> D-Glucono-1,5-lactone + NADH + H+ (R01520, EC 1.1.1.47). Catalysed by glucose 1-dehydrogenase: BW16_01640, BW16_11530.
  beta-D-Glucose <=> D-Glucono-1,5-lactone. beta-D-Glucose + NADP+ <=> D-Glucono-1,5-lactone + NADPH + H+ (R01521, EC 1.1.1.47). Catalysed by glucose 1-dehydrogenase: BW16_01640, BW16_11530.
  2-Deoxy-D-ribose 1-phosphate <=> 2-Deoxy-D-ribose 5-phosphate (R02749, EC 5.4.2.7). Catalysed by phosphopentomutase: BW16_11310.
  2-Deoxy-D-ribose 5-phosphate <=> D-Glyceraldehyde 3-phosphate. 2-Deoxy-D-ribose 5-phosphate <=> D-Glyceraldehyde 3-phosphate + Acetaldehyde (R01066, EC 4.1.2.4). Catalysed by deoxyribose-phosphate aldolase: BW16_19010.
  Deoxyribose <=> 2-Deoxy-D-ribose 5-phosphate. 2-Deoxy-D-ribose 5-phosphate + ADP <=> Deoxyribose + ATP (R02750, EC 2.7.1.15). Catalysed by ribokinase: BW16_17405.

This pathway is Pentose phosphate pathway - Bacillus pumilus MTCC B6033.
KEGG pathway bpum00030
Class: Metabolism > Carbohydrate metabolism

Modules complete in this genome
  Formaldehyde assimilation, ribulose monophosphate pathway (M00345)
  PRPP biosynthesis, ribose-5P => PRPP (M00005)
  Pentose phosphate pathway, oxidative phase, glucose-6P => ribulose-5P (M00006)
  Pentose phosphate pathway, non-oxidative phase, fructose-6P => ribose-5P (M00007)
  Galacturonate degradation, bacteria, galacturonate => pyruvate + glyceraldehyde-3P (M00631)
